One subsystem of Model Exported from COBRA Toolbox (emilpaulitz/PCM), a genome-scale metabolic model of an organism or community that the file does not name: 18 reactions and 14 genes.

1. phytyl-diphosphate:homogentisate phytyltransferase (decarboxylating), EC 2.5.1.115
   [PR010401] Phytyl_diphosphate + Homogentisate → CO2, carbon dioxide + Diphosphate, Pyrophosphate + 2-Methyl-6-phytylquinol  (chloroplast)
   Genes: At2g18950
   Rhea 37975, 37976; KEGG R07500; MetaNetX MNXR145202
   Note: Imported from aragem model, gpr from Uniprot

2. S-adenosyl-L-methionine:2-methyl-6-phytyl-1,4-benzoquinol C3-methyltransferase, EC 2.1.1.295
   S-Adenosylmethionine + 2-Methyl-6-phytylquinol ⇌ Adenosylhomocysteine + H+, proton + 2,3-Dimethyl-5-phytylquinol  (chloroplast)
   Genes: At3g63410
   Rhea 37979, 37980; KEGG R07501; MetaNetX MNXR198492

3. S-adenosyl-L-methionine:2-phytyl-1,4-naphthoquinol C-methyltransferase, EC 2.1.1.329
   S-Adenosylmethionine + Demethylphylloquinol ⇌ Adenosylhomocysteine + H+, proton + Phylloquinol  (chloroplast)
   Genes: At1g23360
   Rhea 40551, 40552; KEGG R04994; MetaNetX MNXR109275

4. chorismate hydroxymutase, EC 5.4.4.2
   2 H+, proton + Chorismate ⇌ Isochorismate  (chloroplast)
   Genes: At1g18870 or At1g74710
   Rhea 18985, 18986; KEGG R01717; MetaNetX MNXR100784

5. 2-succinyl-5-enolpyruvyl-6-hydroxy-3-cyclohexene-1-carboxylate synthase, EC 2.2.1.9
   alpha-Ketoglutarate, 2-Oxoglutarate + 2 H+, proton + Isochorismate → CO2, carbon dioxide + 2-Succinyl-5-enolpyruvyl-6-hydroxy-3-cyclohexene-1-carboxylate  (chloroplast)
   Genes: At1g68890/At1g68900
   Rhea 25593, 25594; KEGG R08165; MetaNetX MNXR146404
   Note: Imported from aragem model, gpr from Uniprot

6. 2-succinyl-6-hydroxy-2,4-cyclohexadiene-1-carboxylate synthase, EC 4.2.99.20
   2-Succinyl-5-enolpyruvyl-6-hydroxy-3-cyclohexene-1-carboxylate → Pyruvate + H+, proton + (1R,6R)-6-Hydroxy-2-succinylcyclohexa-2,4-diene-1-carboxylate  (chloroplast)
   Genes: At1g68890/At1g68900
   Rhea 25597, 25598; KEGG R08166; MetaNetX MNXR150168
   Note: Imported from aragem model, gpr from Uniprot

7. O-succinylbenzoate:CoA ligase (AMP-forming), EC 6.2.1.26
   Adenosine 5-triphosphate + CoA + 3 H+, proton + 2-Succinylbenzoate → Diphosphate, Pyrophosphate + Adenosine 5-monophosphate + 2-Succinylbenzoyl-CoA  (chloroplast)
   Genes: At1g30520
   Rhea 17009, 17010; KEGG R04030; MetaNetX MNXR146487
   Note: Imported from aragem model, gpr from Uniprot

8. 4-(2-carboxyphenyl)-4-oxobutanoyl-CoA dehydratase (cyclizing), EC 4.1.3.36
   2-Succinylbenzoyl-CoA → H2O, water + 1,4-Dihydroxy-2-naphthoyl-CoA  (chloroplast)
   Genes: GRMZM2G060156_T01.CDS or GRMZM2G060156_T02.CDS
   Rhea 26562, 26563; KEGG R07263; MetaNetX MNXR110946
   Note: Evidence and GPR from Uniprot or BRENDA

9. NADPH:demethylphylloquinone oxidoreductase, EC 1.6.5.12
   NADPH + H+, proton + 2-Phytyl-1,4-naphthoquinone ⇌ NADP+ + Demethylphylloquinol  (chloroplast)
   Genes: At5g08740
   Rhea 47744, 47745; KEGG R11061; MetaNetX MNXR114364

10. S-adenosyl-L-methionine:6-geranylgeranyl-2-methylbenzene-1,4-diol C3-methyltransferase, EC 2.1.1.295
   S-Adenosylmethionine + 6-Geranylgeranyl-2-methylbenzene-1,4-diol ⇌ Adenosylhomocysteine + H+, proton + 6-Geranylgeranyl-2,3-dimethylbenzene-1,4-diol  (chloroplast)
   Genes: At3g63410
   Rhea 38007, 38008; KEGG R10710; MetaNetX MNXR114029

11. NADH:phylloquinone oxidoreductase, EC 1.6.5.2
   NADH + H+, proton + Phylloquinone → NAD+ + Phylloquinol  (chloroplast)
   Rhea 74075, 74076; KEGG R03816; MetaNetX MNXR108448
   Note: Evidence and GPR from Uniprot or BRENDA

12. (1R,6R)-6-hydroxy-2-succinylcyclohexa-2,4-diene-1-carboxylate hydrolyase (2-succinylbenzoate-forming), EC 4.2.1.113
   (1R,6R)-6-Hydroxy-2-succinylcyclohexa-2,4-diene-1-carboxylate → H2O, water + 2-Succinylbenzoate  (chloroplast)
   Genes: At1g68890/At1g68900
   Rhea 10196, 10197; KEGG R04031; MetaNetX MNXR148517
   Note: Imported from aragem model, gpr from Uniprot

13. gamma-tocopherol lyase (decyclizing), EC 5.5.1.24
   2,3-Dimethyl-5-phytylquinol ⇌ gamma-Tocopherol  (chloroplast)
   Genes: At4g32770
   Rhea 37983, 37984; KEGG R07502; MetaNetX MNXR146509

14. S-adenosyl-L-methionine:gamma-tocopherol 5-O-methyltransferase, EC 2.1.1.95
   S-Adenosylmethionine + gamma-Tocopherol → Adenosylhomocysteine + H+, proton + alpha-Tocopherol  (chloroplast)
   Genes: At1g64970
   Rhea 24012, 24013; KEGG R07236; MetaNetX MNXR146572
   Note: Imported from aragem model, gpr from Uniprot

15. delta-tocopherol lyase (decyclizing), EC 5.5.1.24
   2-Methyl-6-phytylquinol ⇌ delta-Tocopherol  (chloroplast)
   Genes: At4g32770
   Rhea 37987, 37988; KEGG R07503; MetaNetX MNXR195590

16. S-adenosyl-L-methionine:delta-tocopherol 5-O-methyltransferase, EC 2.1.1.95
   S-Adenosylmethionine + delta-Tocopherol → Adenosylhomocysteine + H+, proton + beta-Tocopherol  (chloroplast)
   Genes: At1g64970
   Rhea 37991, 37992; KEGG R07504; MetaNetX MNXR188926
   Note: Imported from aragem model, gpr from Uniprot

17. geranylgeranyl-diphosphate:homogentisate geranylgeranyltransferase, EC 2.5.1.116
   Geranylgeranyl_diphosphate + Homogentisate → CO2, carbon dioxide + Diphosphate, Pyrophosphate + 6-Geranylgeranyl-2-methylbenzene-1,4-diol  (chloroplast)
   Genes: Os06g0646900
   Rhea 38003, 38004; KEGG R10708; MetaNetX MNXR114027
   Note: Imported from aragem model, gpr from Uniprot

18. phytyl-diphosphate:2-carboxy-1,4-naphthoquinone phytyltransferase, EC 2.5.1.130
   [PR010401] Phytyl_diphosphate + 2-Carboxy-1,4-naphthoquinone → CO2, carbon dioxide + Diphosphate, Pyrophosphate + 2-Phytyl-1,4-naphthoquinone  (chloroplast)
   Genes: At1g60600
   Rhea 47740, 47741; KEGG R12255; MetaNetX MNXR121957
   Note: Evidence and GPR from Uniprot or BRENDA

Subsystem: Ubiquinone and other terpenoid-quinone biosynthesis